Lactobacillus reuteri strain MM34-4A (Tjmoutinho/Lactobacillus): Fructose and mannose metabolism
Organism: Limosilactobacillus reuteri
7 reactions and 7 genes.
The model file names no subsystems; reactions are grouped by the subsystem or pathway that their identifiers have in BiGG, VMH, KEGG or MetaCyc, so a group may be only a fragment of its pathway.

1. D-Glucitol:NAD+ 2-oxidoreductase (rxn00634_c), EC 1.1.1.124, 1.1.1.138, 1.1.1.14
   NAD + Sorbitol <-> NADH + H+ + D-Fructose  (cytosol)
   Genes: 1598_._290_._peg_._829

2. ATP:D-fructose 1-phosphotransferase (rxn00627_c), EC 2.7.1.3
   ATP + D-Fructose <-> ADP + H+ + D-fructose-1-phosphate  (cytosol)
   Genes: 1598_._290_._peg_._623

3. ATP:D-fructose-1-phosphate 6-phosphotransferase (rxn01492_c), EC 2.7.1.56
   ATP + D-fructose-1-phosphate <-> ADP + H+ + D-fructose-1,6-bisphosphate  (cytosol)
   Genes: 1598_._290_._peg_._672

4. D-Fructose 1-phosphate D-glyceraldehyde-3-phosphate-lyase (rxn01870_c), EC 4.1.2.13
   D-fructose-1-phosphate <-> Glycerone-phosphate + D-Glyceraldehyde  (cytosol)
   Genes: 1598_._290_._peg_._151

5. L-Rhamnulose-1-phosphate lactaldehyde-lyase (rxn01621_c), EC 4.1.2.19
   L-Rhamnulose 1-phosphate <-> Glycerone-phosphate + L-Lactaldehyde  (cytosol)
   Genes: 1598_._290_._peg_._1925

6. ATP:D-glyceraldehyde 3-phosphotransferase (rxn00780_c), EC 2.7.1.28
   ATP + D-Glyceraldehyde <-> ADP + H+ + Glyceraldehyde3-phosphate  (cytosol)
   Genes: 1598_._290_._peg_._256

7. D-Mannose 6-phosphate 1,6-phosphomutase (rxn01329_c), EC 5.4.2.8
   D-mannose-6-phosphate <-> D-Mannose1-phosphate  (cytosol)
   Genes: 1598_._290_._peg_._995

Genes: 1598_._290_._peg_._256, 1598_._290_._peg_._672, 1598_._290_._peg_._623, 1598_._290_._peg_._151, 1598_._290_._peg_._829, 1598_._290_._peg_._1925, 1598_._290_._peg_._995